iPfal19, curated P. falciparum 3D7 (maureencarey/paradigm): Purine and Pyrimidine Biosynthesis
Organism: Plasmodium falciparum 3D7
14 reactions and 19 genes.
The model file names no subsystems; reactions are grouped by the subsystem or pathway that their identifiers have in BiGG, VMH, KEGG or MetaCyc, so a group may be only a fragment of its pathway.

- (S)-2-[5-Amino-1-(5-phospho-D-ribosyl)imidazole-4-carboxamido]succinate <-> 5-Amino-1-(5-Phospho-D-ribosyl)imidazole-4-carboxamide + Fumarate in the cytosol. adenylosuccinate lyase (EC 4.3.2.2), encoded by ADSL. MetaNetX MNXR95494.
- N6-(1,2-Dicarboxyethyl)-AMP <-> AMP + Fumarate in the cytosol. adenylosuccinate lyase (EC 4.3.2.2), encoded by ADSL. Rhea 16854, 16853; KEGG R01083; MetaNetX MNXR95493.
- 3 5 Cyclic dAMP + H2O -> DAMP + H+ in the cytosol. 3',5'-cyclic-nucleotide phosphodiesterase (EC 3.1.4.17), encoded by PDEbeta or PDEgamma or PDEdelta or PDEalpha. MetaNetX MNXR102422.
- 3 5 Cyclic IMP + H2O -> H+ + IMP in the cytosol. 3',5'-cyclic-nucleotide phosphodiesterase, encoded by PDEbeta or PDEgamma or PDEdelta or PDEalpha. MetaNetX MNXR102423.
- H2O + IMP + NAD+ -> H+ + NADH + Xanthosine 5'-phosphate in the cytosol. IMP dehydrogenase (EC 1.1.1.205), encoded by IMPDH. Rhea 11709, 11711; KEGG R01130; MetaNetX MNXR100830.
- ATP + L-Glutamine + H2O + Xanthosine 5'-phosphate -> AMP + L-Glutamate + GMP + 2 H+ + Diphosphate in the cytosol. GMP synthase (glutamine-hydrolysing) (EC 6.3.5.2), encoded by GMPS. Rhea 11681, 11680; KEGG R01231; MetaNetX MNXR100384.
- L-Aspartate + GTP + IMP -> N6-(1,2-Dicarboxyethyl)-AMP + GDP + 2 H+ + Phosphate in the cytosol. Adenylosuccinate synthase (EC 6.3.4.4), encoded by ADSS. Rhea 15756, 15754; KEGG R01135; MetaNetX MNXR95495.
- 3 5 Cyclic CMP + H2O -> CMP + H+ in the cytosol. 3',5'-cyclic-nucleotide phosphodiesterase, encoded by PDEbeta or PDEgamma or PDEdelta or PDEalpha. MetaNetX MNXR102424.
- ATP + L-Glutamine + H2O + UTP -> ADP + CTP + L-Glutamate + 2 H+ + Phosphate in the cytosol. CTP synthase (EC 6.3.4.2), encoded by CTPS. Rhea 26428, 26429; KEGG R00573; MetaNetX MNXR96945.
- (S)-Dihydroorotate + H2O <-> N-Carbamoyl-L-aspartate + H+ in the cytosol. dihydroorotase (EC 3.5.2.3), encoded by PF3D7_1472900. Rhea 24296, 24297; KEGG R01993; MetaNetX MNXR97428.
- H+ + Orotidine 5'-phosphate -> CO2 + UMP in the cytosol. Orotidine-5'-phosphate decarboxylase (EC 4.1.1.23), encoded by OMPDC. Rhea 11596, 11599; KEGG R00965; MetaNetX MNXR102190.
- Orotidine 5'-phosphate + Diphosphate <-> Orotate + 5-Phospho-alpha-D-ribose 1-diphosphate in the cytosol. orotate phosphoribosyltransferase (EC 2.4.2.10), encoded by OPRT. Rhea 10382, 10380; KEGG R01870; MetaNetX MNXR102231.
- L-Aspartate + Carbamoyl phosphate -> N-Carbamoyl-L-aspartate + H+ + Phosphate in the cytosol. aspartate carbamoyltransferase (EC 2.1.3.2), encoded by ATCase. Rhea 20015, 20016; KEGG R01397; MetaNetX MNXR96080.
- Alpha-D-Ribose 5-phosphate + Uracil <-> H2O + Pseudouridine 5 phosphate in the cytosol. pseudouridylate synthase, encoded by PF3D7_1018000 or PF3D7_0219500 or PF3D7_0521500 or PF3D7_0908700 or PF3D7_0914000 or RPUSP. MetaNetX MNXR103310.

Genes: ADSL, IMPDH, PDEbeta, PDEgamma, PDEdelta, PDEalpha, ADSS, GMPS, CTPS, PF3D7_1472900, OMPDC, OPRT, ATCase, PF3D7_1018000, PF3D7_0219500, PF3D7_0521500, PF3D7_0908700, PF3D7_0914000, RPUSP